1683.0 (lanl/friendlyNets): Exchange and demand reactions
Organism: Bifidobacterium angulatum
91 reactions.

Boundary reactions, extracellular space, both ways: L-methionine R-oxide; Pb; L-alanylglycine; ala-L-Thr-L; ala-L-glu-L; Salicin; L-Proline; Na+; Cd2+; GLUM; D-Fructose; H2O; Cu2+; H+; L-Leucine; L-Arabinose; D-Mannitol; Cys-Gly; NH3; Ni2+; Fe2+; Maltose; K+; Glycerol; Gly-Met; Phosphate; L-Methionine; Zn2+; ala-L-asp-L; Sucrose; Dulcose; Gly-Phe; L-Glutamate; GABA; L-Arginine; Xylose; D-Methionine; N-Acetyl-D-glucosamine; Gly-Cys; Ursin; XAN; Gly-Gln; L-Asparagine; Riboflavin; Amylotriose; Sorbitol; Galactose; D-Mannose; L-Tryptophan; Gly-Tyr; Mn2+; Co2+; L-Methionine S-oxide; Cl-; Hg2+; Ala-Leu; gly-asp-L; D-Glucose; TRHL; HYXN; gly-pro-L; Mg; Maltohexaose; Gly-Leu; L-Tyrosine; L-Isoleucine; BIOT; gly-glu-L; Ala-Gln; Uracil; met-L-ala-L; L-Valine; gly-asn-L; Thymine; Ala-His; Thiamin; L-Phenylalanine; Ala-Ala; fe3; O2; CO2.
Boundary reactions, cytosol, leaves the system: Biomass; glycogen(n-1); S-Adenosyl-4-methylthio-2-oxobutanoate.
Boundary reactions, extracellular space, enters the system: Folate; GSH; Ca2+; 8-Amino-7-oxononanoate; Heme; 1,2-Diacyl-sn-glycerol dioctadecanoyl.
Boundary reactions, extracellular space, leaves the system: 7-8-Diaminononanoate.